Galactose metabolism in Bifidobacterium felsineum
Subsystem of 2045440.0 (lanl/friendlyNets), a genome-scale metabolic model of Bifidobacterium felsineum. It holds 11 reactions and 11 genes.
The model file names no subsystems; reactions are grouped by the subsystem or pathway that their identifiers have in BiGG, VMH, KEGG or MetaCyc, so a group may be only a fragment of its pathway.

- UDP-glucose ⇌ UDP-galactose in the cytosol. UDPglucose 4-epimerase (EC 5.1.3.2), encoded by WP_100493501.1.
- UDP-galactose ⇌ UDP-D-galacto-1,4-furanose in the cytosol. UDP-D-galactopyranose furanomutase (EC 5.4.99.9), encoded by WP_100494753.1.
- UDP-glucose + D-Galactose 1-phosphate ⇌ UDP-galactose + Glucose-1-phosphate in the cytosol. UDPglucose:alpha-D-galactose-1-phosphate uridylyltransferase (EC 2.7.7.12), encoded by WP_100494561.1.
- N-Acetyl-D-galactosamine 6-phosphate + H2O ⇌ D-Galactosamine 6-phosphate + Acetate in the cytosol. N-Acetyl-D-galactosamine 6-phosphate amidohydrolase (EC 3.5.1.25), encoded by WP_100493819.1.
- Stachyose + H2O → Galactose + Melitose in the cytosol. a-galactosidase (stachyose) (EC 3.2.1.22), encoded by WP_217625249.1 or WP_100493333.1 or WP_100494841.1 or WP_100493332.1.
- Melibiose + H2O ⇌ D-Glucose + Galactose in the cytosol. melibiose galactohydrolase (EC 3.2.1.22), encoded by WP_217625249.1 or WP_100493333.1 or WP_100494841.1 or WP_100493332.1.
- ATP + Galactose → ADP + H+ + D-Galactose 1-phosphate in the cytosol. ATP:D-galactose 1-phosphotransferase (EC 2.7.1.6), encoded by WP_100494514.1.
- D-Galactose 1-phosphate + UTP → PPi + UDP-galactose in the cytosol. UTP:alpha-D-galactose-1-phosphate uridylyltransferase (EC 2.7.7.10), encoded by WP_100494561.1.
- Melitose + H2O → Sucrose + Galactose in the cytosol. Raffinose galactohydrolase (EC 3.2.1.22), encoded by WP_217625249.1 or WP_100493333.1 or WP_100494841.1 or WP_100493332.1.
- Sucrose + H2O → D-Fructose + D-Glucose in the cytosol. sucrose glucohydrolase (EC 3.2.1.10, 3.2.1.20, 3.2.1.48), encoded by WP_165773836.1 or WP_100494313.1.
- Manninotriose + H2O → Galactose + Melibiose in the cytosol. rxn03838 (EC 3.2.1.22), encoded by WP_217625249.1 or WP_100493333.1 or WP_100494841.1 or WP_100493332.1.